Reactions with no subsystem in Aspergillus fumigatus (part 3 of 7)
Subsystem of Model Exported from COBRA Toolbox (Chao-NNU/Pan-genome-sacle-metabolic-model-of-Aspergillus), a genome-scale metabolic model of Aspergillus fumigatus. It holds 1208 reactions and 522 genes.

- D-glyceraldehyde + water + NAD(1-) -> D-glycerate + 2 H+ + NADH(2-) in the cytosol. D-Glyceraldehyde:NAD+ oxidoreductase (1.2.1.3), encoded by KAH1844156.1 or KAH1833084.1 or KAH1835107.1 or KAH1838515.1 or KAH1837798.1.
- ATP(4-) + D-glycerate -> 3-phosphonato-D-glycerate(3-) + ADP(3-) + H+ in the cytosol. ATP:(R)-glycerate 3-phosphotransferase (2.7.1.31), encoded by KAH1846688.1.
- 3-phosphonato-D-glycerate(3-) <-> 2-phosphonato-D-glycerate(3-) in the cytosol. D-phosphoglycerate 2.3-phosphomutase (5.4.2.11|5.4.2.12), encoded by KAH1834740.1.
- 2-phosphonato-D-glycerate(3-) <-> water + phosphonatoenolpyruvate in the cytosol. 2-phospho-D-glycerate hydro-lyase (phosphoenolpyruvate-forming) (4.2.1.11), encoded by KAH1855829.1.
- CDP(3-) + H+ + phosphonatoenolpyruvate -> CTP(4-) + pyruvate in the cytosol. NTP:pyruvate O2-phosphotransferase (2.7.1.40), encoded by KAH1855763.1.
- CTP(4-) + sedoheptulose 7-phosphate(2-) -> CDP(3-) + H+ + sedoheptulose 1,7-bisphosphate(4-) in the cytosol. ATP:Sedoheptulose 7-phosphate 1-phosphotransferase (2.7.1.11), encoded by KAH1844850.1.
- CDP(3-) + reduced thioredoxin -> dCDP(3-) + water + oxidized thioredoxin in the cytosol. 2'-Deoxycytidine diphosphate:oxidized-thioredoxin 2'-oxidoreductase (1.17.4.1), encoded by KAH1852350.1.
- CDP(3-) + water -> CMP(2-) + H+ + hydrogenphosphate in the cytosol. CDP phosphohydrolase (3.6.1.5), encoded by KAH1853602.1.
- ATP(4-) + CMP(2-) -> ADP(3-) + CDP(3-) in the cytosol. ATP:CMP phosphotransferase (2.7.4.14|2.7.4.25), encoded by KAH1849295.1.
- CMP(2-) + water -> cytidine + hydrogenphosphate in the cytosol. cytidine-5'-monophosphate phosphohydrolase (3.1.3.5|3.1.3.91), encoded by KAH1838441.1.
- ATP(4-) + cytidine -> ADP(3-) + CMP(2-) + H+ in the cytosol. ATP:cytidine 5'-phosphotransferase (2.7.1.48), encoded by KAH1839070.1.
- cytidine + GTP(4-) -> CMP(2-) + GDP(3-) + H+ in the cytosol. GTP:cytidine 5'-phosphotransferase (2.7.1.48), encoded by KAH1839070.1.
- GDP(3-) + H+ + phosphonatoenolpyruvate -> GTP(4-) + pyruvate in the cytosol. GTP:pyruvate 2-O-phosphotransferase (2.7.1.40), encoded by KAH1855763.1.
- GTP(4-) + uridine -> GDP(3-) + H+ + UMP(2-) in the cytosol. GTP:uridine 5'-phosphotransferase (2.7.1.48), encoded by KAH1839070.1.
- water + UMP(2-) -> aldehydo-D-ribose 5-phosphate(2-) + uracil in the cytosol. uracil phosphoribosyltransferas (3.2.2.-), no gene assigned.
- aldehydo-D-ribose 5-phosphate(2-) + D-xylulose 5-phosphate <-> D-glyceraldehyde 3-phosphate(2-) + sedoheptulose 7-phosphate(2-) in the cytosol. sedoheptulose-7-phosphate:D-glyceraldehyde-3-phosphate glycolaldehyde transferase (2.2.1.1), encoded by KAH1841167.1.
- D-glyceraldehyde 3-phosphate(2-) + water -> D-glyceraldehyde + hydrogenphosphate in the cytosol. glyceraldehyde 3-phosphate phosphatase (3.1.3.-), no gene assigned.
- D-glyceraldehyde + H+ + NADPH(4-) -> glycerol + NADP(3-) in the cytosol. glycerol:NADP+ oxidoreductase (1.1.1.2|1.1.1.21|1.1.1.72|1.1.1.372), encoded by KAH1834395.1 or KAH1847857.1 or KAH1836414.1.
- ATP(4-) + D-glyceraldehyde -> ADP(3-) + D-glyceraldehyde 3-phosphate(2-) + H+ in the cytosol. ATP:D-glyceraldehyde 3-phosphotransferase (2.7.1.28), encoded by KAH1845728.1.
- beta-D-fructofuranose 1,6-bisphosphate(4-) <-> glycerone phosphate + D-glyceraldehyde 3-phosphate(2-) in the cytosol. D-fructose-1.6-bisphosphate D-glyceraldehyde-3-phosphate-lyase (glycerone-phosphate-forming) (4.1.2.13), encoded by KAH1847836.1.
- glycerone phosphate + H+ + NADH(2-) -> sn-glycerol 3-phosphate(2-) + NAD(1-) in the cytosol. sn-Glycerol-3-phosphate:NAD+ 2-oxidoreductase (1.1.1.8|1.1.1.94), encoded by KAH1845434.1.
- acetaldehyde + water + NAD(1-) -> acetate + 2 H+ + NADH(2-) in the cytosol. Acetaldehyde:NAD+ oxidoreductase (1.2.1.3|1.2.1.5), encoded by KAH1844156.1 or KAH1833084.1 or KAH1835107.1 or KAH1838515.1 or KAH1837798.1.
- H+ + NADH(2-) + dioxygen + salicylate -> 2,3-dihydroxybenzoate + water + NAD(1-) in the cytosol. salicylate.NADH:oxygen oxidoreductase (5-hydroxylating) (1.14.13.-), no gene assigned.
- 2,3-dihydroxybenzoate + H+ -> Catechol + carbon dioxide in the cytosol. 2.3-dihydroxybenzoate carboxy-lyase (4.1.1.46), encoded by KAH1850955.1.
- (4-hydroxyphenyl)acetaldehyde + water + NAD(1-) -> (4-hydroxyphenyl)acetate + 2 H+ + NADH(2-) in the cytosol. 4-Hydroxyphenylacetaldehyde:NAD+ oxidoreductase (1.2.1.5|1.2.1.29|1.2.1.53), encoded by KAH1844156.1 or KAH1833084.1 or KAH1835107.1 or KAH1838515.1 or KAH1837798.1.
- (4-hydroxyphenyl)acetate + 2 H+ + NADPH(4-) -> (4-hydroxyphenyl)acetaldehyde + water + NADP(3-) in the cytosol. 4-Hydroxyphenylacetaldehyde:NADP+ oxidoreductase (1.2.1.5), encoded by KAH1844156.1 or KAH1833084.1 or KAH1835107.1 or KAH1838515.1 or KAH1837798.1.
- (2-hydroxyphenyl)acetate + H+ + NADH(2-) + dioxygen -> water + homogentisate + NAD(1-) in the cytosol. (1.14.13.-), no gene assigned.
- water + NAD(1-) + phenylacetaldehyde -> 2 H+ + NADH(2-) + phenylacetate in the cytosol. Phenylacetaldehyde:NAD+ oxidoreductase (1.2.1.5|1.2.1.39), encoded by KAH1844156.1 or KAH1833084.1 or KAH1835107.1 or KAH1838515.1 or KAH1837798.1.
- 2 H+ + NADH(2-) + dioxygen + salicylate -> Catechol + carbon dioxide + water + NAD(1-) in the cytosol. salicylate.NADH:oxygen oxidoreductase (1-hydroxylating. decarboxylating) (1.14.13.1), encoded by KAH1841936.1 or KAH1834496.1.
- dihydrosirohydrochlorin + NAD(1-) -> H+ + NADH(2-) + sirohydrochlorin(8-) in the cytosol. S-Adenosyl-L-methionine:uroporphyrin-III C-methyltransferase (1.3.1.76), encoded by KAH1850970.1.
- (S)-1-pyrroline-5-carboxylate + 2 H+ + NADH(2-) -> NAD(1-) + L-proline zwitterion in the cytosol. L-Proline:NAD+ 5-oxidoreductase (1.5.1.2), encoded by KAH1836964.1.
- water + NAD(1-) + L-saccharopinate -> 2-oxoglutarate + H+ + L-lysinium + NADH(2-) in the cytosol. N6-(L-1.3-Dicarboxypropyl)-L-lysine:NAD+ oxidoreductase (L-lysine-forming) (1.5.1.7), encoded by KAH1847838.1.
- ATP(4-) + L-lysinium + TRNA(Lys) -> AMP(2-) + Lys-tRNA(Lys) + diphosphate(3-) in the cytosol. L-lysine:tRNALys ligase (AMP-forming) (6.1.1.6), encoded by KAH1855744.1.
- ATP(4-) + NADH(2-) -> ADP(3-) + H+ + NADPH(4-) in the cytosol. ATP:NADH 2'-phosphotransferase (2.7.1.86), encoded by KAH1848875.1.
- 3-dehydrosphinganinium(1+) + H+ + NADPH(4-) -> NADP(3-) + sphinganine(1+) in the cytosol. Sphinganine:NADP+ 3-oxidoreductase (1.1.1.102), encoded by KAH1855289.1.
- sphinganine(1+) + tetracosanoyl-CoA -> ceramide A (C24) + coenzyme A(4-) + H+ in the cytosol. acyl-CoA:sphingosine N-acyltransferase (2.3.1.24|2.3.1.291), encoded by KAH1835222.1 or KAH1850681.1.
- ceramide A (C24) + 2 ferrocytochrome b5 + 2 H+ + dioxygen -> ceramide B (C24) + 2 ferricytochrome b5 + water in the cytosol. dihydroceramide.ferrocytochrome b5:oxygen oxidoreductase (4.5-dehydrogenating) (1.14.19.17), encoded by KAH1852372.1.
- ceramide A (C24) + water -> sphinganine(1+) + lignocerate in the cytosol. N-Acylsphingosine amidohydrolase (3.5.1.23), encoded by KAH1850455.1.
- ATP(4-) + coenzyme A(4-) + heptanoate -> AMP(2-) + heptanoyl-CoA + diphosphate(3-) in the cytosol. long-chain-fatty-acid---CoA ligase (6.2.1.3), encoded by KAH1836057.1 or KAH1837382.1.
- water + heptanoyl-CoA -> coenzyme A(4-) + H+ + heptanoate in the cytosol. acyl-CoA hydrolase (3.1.2.2|3.1.2.20), encoded by KAH1843917.1.
- ATP(4-) + coenzyme A(4-) + octanoate -> AMP(2-) + octanoyl-CoA(4-) + diphosphate(3-) in the cytosol. long-chain-fatty-acid---CoA ligase (6.2.1.3), encoded by KAH1836057.1 or KAH1837382.1.
- water + octanoyl-CoA(4-) -> coenzyme A(4-) + H+ + octanoate in the cytosol. acyl-CoA hydrolase (3.1.2.2|3.1.2.20), encoded by KAH1843917.1.
- ATP(4-) + coenzyme A(4-) + nonanoate -> AMP(2-) + nonanoyl-CoA + diphosphate(3-) in the cytosol. long-chain-fatty-acid---CoA ligase (6.2.1.3), encoded by KAH1836057.1 or KAH1837382.1.
- water + nonanoyl-CoA -> coenzyme A(4-) + H+ + nonanoate in the cytosol. acyl-CoA hydrolase (3.1.2.2|3.1.2.20), encoded by KAH1843917.1.
- 2-oxobutanoate + coenzyme A(4-) <-> formate + propionyl-CoA(4-) in the cytosol. propanoyl-CoA:formate C-propanoyltransferase (2.3.1.54)_1_1_0_0_0_1_1_0_0_0_1_1_0_0_0_1_1_0_0_0_1_1_0_0_0, no gene assigned.
- ATP(4-) + formate + (6S)-5,6,7,8-tetrahydrofolate -> 10-formyltetrahydrofolate(2-) + ADP(3-) + hydrogenphosphate in the cytosol. Formate:tetrahydrofolate ligase (ADP-forming) (6.3.4.3), encoded by KAH1834154.1.
- 10-formyltetrahydrofolate(2-) + N(1)-(5-phospho-D-ribosyl)glycinamide(1-) -> N(2)-formyl-N(1)-(5-phospho-D-ribosyl)glycinamide(2-) + H+ + (6S)-5,6,7,8-tetrahydrofolate in the cytosol. 10-formyltetrahydrofolate:5'-phosphoribosylglycinamide formyltransferase (2.1.2.2), encoded by KAH1838178.1.
- N(1)-(5-phospho-D-ribosyl)glycinamide(1-) + water + (6R)-5,10-methenyltetrahydrofolate <-> N(2)-formyl-N(1)-(5-phospho-D-ribosyl)glycinamide(2-) + 2 H+ + (6S)-5,6,7,8-tetrahydrofolate in the cytosol. (2.1.2.2), encoded by KAH1838178.1.
- ATP(4-) + N(2)-formyl-N(1)-(5-phospho-D-ribosyl)glycinamide(2-) + L-glutamine zwitterion + water -> ADP(3-) + 2-formamido-N(1)-(5-phospho-D-ribosyl)acetamidine + L-glutamate + hydrogenphosphate in the cytosol. 5'-Phosphoribosylformylglycinamide:L-glutamine amido-ligase (ADP-forming) (6.3.5.3), encoded by KAH1849733.1.
- ATP(4-) + 2-formamido-N(1)-(5-phospho-D-ribosyl)acetamidine -> ADP(3-) + 5-amino-1-(5-phosphonato-D-ribosyl)imidazol-3-ium + 2 H+ + hydrogenphosphate in the cytosol. phosphoribosylformylglycinamidine cyclo-ligase (6.3.3.1), encoded by KAH1854955.1.
- 5-amino-1-(5-phosphonato-D-ribosyl)imidazol-3-ium + carbon dioxide <-> 5-amino-1-(5-phosphonato-D-ribosyl)imidazolium-4-carboxylate(2-) + H+ in the cytosol. phosphoribosylaminoimidazole carboxylase (4.1.1.21), encoded by KAH1844636.1.
- 5-amino-1-(5-phosphonato-D-ribosyl)imidazolium-4-carboxylate(2-) + L-aspartate + ATP(4-) -> (S)-2-[5-Amino-1-(5-phospho-D-ribosyl)imidazole-4-carboxamido]succinate + ADP(3-) + 2 H+ + hydrogenphosphate in the cytosol. 1-(5-Phosphoribosyl)-5-amino-4-carboxyimidazole:L-aspartate ligase (ADP-forming) (6.3.2.6), encoded by KAH1842258.1.
- (S)-2-[5-Amino-1-(5-phospho-D-ribosyl)imidazole-4-carboxamido]succinate <-> 5-amino-1-(5-phospho-D-ribosyl)imidazole-4-carboxamide(2-) + fumarate(2-) in the cytosol. 1-(5'-Phosphoribosyl)-5-amino-4-(N-succinocarboxamide)-imidazole AMP-lyase (4.3.2.2), encoded by KAH1852948.1.
- 10-formyltetrahydrofolate(2-) + 5-amino-1-(5-phospho-D-ribosyl)imidazole-4-carboxamide(2-) <-> 5-formamido-1-(5-phospho-D-ribosyl)imidazole-4-carboxamide(2-) + (6S)-5,6,7,8-tetrahydrofolate in the cytosol. 10-Formyltetrahydrofolate:5'-phosphoribosyl-5-amino-4-imidazolecarboxamide formyltransferase (2.1.2.3), encoded by KAH1843784.1.
- (N(omega)-L-arginino)succinate(1-) <-> L-argininium + fumarate(2-) in the cytosol. 2-(Nomega-L-arginino)succinate arginine-lyase (fumarate-forming) (4.3.2.1), encoded by KAH1836583.1.
- L-argininium + water -> L-ornithinium(1+) + Urea in the cytosol. L-Arginine amidinohydrolase (3.5.3.1), encoded by KAH1840624.1.
- carbamoyl phosphate(2-) + L-ornithinium(1+) -> L-citrulline zwitterion + H+ + hydrogenphosphate in the cytosol. Carbamoyl-phosphate:L-ornithine carbamoyltransferase (2.1.3.3), encoded by KAH1852398.1.
- L-aspartate + ATP(4-) + L-citrulline zwitterion -> AMP(2-) + (N(omega)-L-arginino)succinate(1-) + H+ + diphosphate(3-) in the cytosol. L-Citrulline:L-aspartate ligase (AMP-forming) (6.3.4.5), encoded by KAH1840257.1.
- H+ + L-ornithinium(1+) -> carbon dioxide + putrescine in the cytosol. L-ornithine carboxy-lyase (putrescine-forming) (4.1.1.17), encoded by KAH1843753.1.
- L-ornithinium(1+) -> ammonium + L-proline zwitterion in the cytosol. L-ornithine ammonia-lyase (cyclizing L-proline-forming) (4.3.1.12), encoded by KAH1836272.1.
- ATP(4-) + L-proline zwitterion + TRNA(Pro) -> AMP(2-) + diphosphate(3-) + Pro-tRNA(Pro) in the cytosol. L-proline:tRNA(Pro) ligase (AMP-forming) (6.1.1.15), encoded by KAH1855327.1 or KAH1854442.1.
- water + 2 H+ + Urea -> carbon dioxide + 2 ammonium in the cytosol. Urea amidohydrolase (3.5.1.5), encoded by KAH1854915.1.
- L-argininium + ATP(4-) + TRNA(Arg) -> AMP(2-) + Arg-tRNA(Arg) + diphosphate(3-) in the cytosol. L-Arginine:tRNA(Arg) ligase (AMP-forming) (6.1.1.19), encoded by KAH1839851.1.
- 5-amino-1-(5-phosphonato-D-ribosyl)imidazol-3-ium + ATP(4-) + carbon dioxide + water -> 5-amino-1-(5-phosphonato-D-ribosyl)imidazolium-4-carboxylate(2-) + ADP(3-) + 2 H+ + hydrogenphosphate in the cytosol. 1-(5-phospho-D-ribosyl)-5-amino-4-imidazolecarboxylate carboxy-lyase (4.1.1.21), encoded by KAH1844636.1.
- 10-formyltetrahydrofolate(2-) + water -> formate + H+ + (6S)-5,6,7,8-tetrahydrofolate in the cytosol. 10-Formyltetrahydrofolate amidohydrolase (3.5.1.10), encoded by KAH1835774.1.
- ATP(4-) + formate + N(1)-(5-phospho-D-ribosyl)glycinamide(1-) -> ADP(3-) + N(2)-formyl-N(1)-(5-phospho-D-ribosyl)glycinamide(2-) + H+ + hydrogenphosphate in the cytosol. (2.1.2.-) 0 0 0 1 0 0 0 0 1 0 0 0 0 1 0 0 0 0 1 0 0 0 0 1 0, no gene assigned.
- 10-formyltetrahydrofolate(2-) + H+ <-> water + (6R)-5,10-methenyltetrahydrofolate in the cytosol. 5.10-Methenyltetrahydrofolate 5-hydrolase (decyclizing) (3.5.4.9), encoded by KAH1834154.1.
- L-carnitine + propionyl-CoA(4-) <-> coenzyme A(4-) + O-propanoylcarnitine in the cytosol. (2.3.1.7), encoded by KAH1835623.1.
- ATP(4-) + coenzyme A(4-) + propionate -> AMP(2-) + propionyl-CoA(4-) + diphosphate(3-) in the cytosol. Propanoate:CoA ligase (AMP-forming) (6.2.1.1|6.2.1.17), encoded by KAH1842718.1.
- glyoxylate + water + propionyl-CoA(4-) -> (R)-2-hydroxyglutarate + coenzyme A(4-) + H+ in the cytosol. propanoyl-CoA:glyoxylate C-propanoyltransferase (thioester-hydrolysing. 2-carboxyethyl-forming);2-hydroxyglutarate glyoxylate-lyase (CoA-propanoylating) (2.3.3.11)_0_0_1_1_1_0_0_1_1_1_0_0_1_1_1_0_0_1_1_1_0_0_1_1_1, no gene assigned.
- (9Z)-myristoleate + ATP(4-) + coenzyme A(4-) -> (9Z)-tetradecenoyl-CoA + AMP(2-) + diphosphate(3-) in the cytosol. long-chain-fatty-acid:CoA ligase (AMP-forming) (6.2.1.3), encoded by KAH1836057.1 or KAH1837382.1.
- (10E)-heptadecenoate + ATP(4-) + coenzyme A(4-) -> (10E)-heptadecenoyl-CoA + AMP(2-) + diphosphate(3-) in the cytosol. long-chain-fatty-acid:CoA ligase (AMP-forming) (6.2.1.3), encoded by KAH1836057.1 or KAH1837382.1.
- ATP(4-) + coenzyme A(4-) + heptadecanoate -> AMP(2-) + heptadecanoyl-CoA + diphosphate(3-) in the cytosol. long-chain-fatty-acid---CoA ligase (6.2.1.3), encoded by KAH1836057.1 or KAH1837382.1.
- arachidate + ATP(4-) + coenzyme A(4-) -> AMP(2-) + icosanoyl-CoA(4-) + diphosphate(3-) in the cytosol. long-chain-fatty-acid---CoA ligase (6.2.1.3), encoded by KAH1836057.1 or KAH1837382.1.
- ATP(4-) + behenate + coenzyme A(4-) -> AMP(2-) + behenoyl-CoA(4-) + diphosphate(3-) in the cytosol. long-chain-fatty-acid---CoA ligase (6.2.1.3), encoded by KAH1836057.1 or KAH1837382.1.
- adipate(2-) + ATP(4-) + coenzyme A(4-) -> adipoyl-CoA(5-) + AMP(2-) + diphosphate(3-) in the cytosol. adipate-CoA ligase (6.2.1.-), no gene assigned.
- dihydroxyacetone + H+ + NADPH(4-) -> glycerol + NADP(3-) in the cytosol. glycerol:NADP+ 2-oxidoreductase (glycerone-forming) (1.1.1.156), encoded by KAH1839607.1 or KAH1837523.1 or KAH1831915.1.
- 2-dehydropantoate + H+ + NADPH(4-) -> NADP(3-) + (R)-pantoate in the cytosol. (R)-Pantoate:NADP+ 2-oxidoreductase (1.1.1.169), encoded by KAH1830972.1 or KAH1842241.1.
- beta-alanine zwitterion + ATP(4-) + (R)-pantoate -> AMP(2-) + H+ + (R)-pantothenate + diphosphate(3-) in the cytosol. (R)-Pantoate:beta-alanine ligase (AMP-forming) (6.3.2.1), encoded by KAH1853600.1.
- ATP(4-) + (R)-pantothenate -> (R)-4'-phosphonatopantothenate(3-) + ADP(3-) + H+ in the cytosol. ATP:pantothenate 4'-phosphotransferase (2.7.1.33), encoded by KAH1847645.1.
- (R)-4'-phosphonatopantothenate(3-) + ATP(4-) + L-cysteine zwitterion -> N-[(R)-4-phosphonatopantothenoyl]-L-cysteinate(3-) + AMP(2-) + H+ + diphosphate(3-) in the cytosol. (R)-4'-phosphopantothenate:L-cysteine ligase (ATP-utilizing) (6.3.2.51), encoded by KAH1847641.1.
- N-[(R)-4-phosphonatopantothenoyl]-L-cysteinate(3-) + H+ -> carbon dioxide + D-pantetheine 4'-phosphate(2-) in the cytosol. N-[(R)-4'-Phosphopantothenoyl]-L-cysteine carboxy-lyase (4.1.1.36), encoded by KAH1837697.1.
- ATP(4-) + H+ + D-pantetheine 4'-phosphate(2-) -> 3'-dephospho-CoA(2-) + diphosphate(3-) in the cytosol. ATP:pantetheine-4'-phosphate adenylyltransferase (2.7.7.3), encoded by KAH1844151.1.
- ATP(4-) + 3'-dephospho-CoA(2-) -> ADP(3-) + coenzyme A(4-) + H+ in the cytosol. ATP:dephospho-CoA 3'-phosphotransferase (2.7.1.24), encoded by KAH1850143.1.
- L-aspartic acid 4-semialdehyde betaine + H+ + NADPH(4-) -> L-homoserine zwitterion + NADP(3-) in the cytosol. L-homoserine:NADP+ oxidoreductase (1.1.1.3), encoded by KAH1840603.1.
- 2,5-diamino-4-hydroxy-6-(5-phosphonatoribosylamino)pyrimidine + H+ + NADPH(4-) -> 2,5-diamino-6-(1-D-ribitylamino)pyrimidin-4(3H)-one 5'-phosphate(2-) + NADP(3-) in the cytosol. 2,5-diamino-6-(5-phospho-D-ribitylamino)pyrimidin-4(3H)-one:NADP+ 1'-oxidoreductase (1.1.1.302), encoded by KAH1835840.1.
- H+ + NADPH(4-) + dioxygen + phenylacetate -> (2-hydroxyphenyl)acetate + water + NADP(3-) in the cytosol. phenylacetate,[reduced NADPH---hemoprotein reductase]:oxygen oxidoreductase (2-hydroxylating)(1.14.14.54), encoded by KAH1842719.1.
- (2-hydroxyphenyl)acetate + H+ + NADPH(4-) + dioxygen -> water + homogentisate + NADP(3-) in the cytosol. (1.14.13.-) 0 0 1 0 0 0 0 1 0 0 0 0 1 0 0 0 0 1 0 0 0 0 1 0 0, no gene assigned.
- benzoate(1-) + H+ + NADPH(4-) + dioxygen -> water + NADP(3-) + salicylate in the cytosol. benzoate.NADPH:oxygen oxidoreductase (2-hydroxylating) (1.14.13.-), no gene assigned.
- benzoate(1-) + H+ + NADPH(4-) + dioxygen -> 4-hydroxybenzoate + water + NADP(3-) in the cytosol. (1.14.13.12), encoded by KAH1835365.1.
- 4-phosphonato-L-aspartic acid(2-) + H+ + NADPH(4-) -> L-aspartic acid 4-semialdehyde betaine + NADP(3-) + hydrogenphosphate in the cytosol. L-Aspartate-4-semialdehyde:NADP+ oxidoreductase (phosphorylating) (1.2.1.11), no gene assigned.
- 2 H+ + NADPH(4-) + phenylacetate -> water + NADP(3-) + phenylacetaldehyde in the cytosol. Aldehyde:NADP+ oxidoreductase (1.2.1.5), encoded by KAH1844156.1 or KAH1833084.1 or KAH1835107.1 or KAH1838515.1 or KAH1837798.1.
- water + NADPH(4-) -> NADH(2-) + hydrogenphosphate in the cytosol. (3.1.3.-), no gene assigned.
- H+ + NADH(2-) + pyruvate -> (R)-lactate + NAD(1-) in the cytosol. (R)-Lactate:NAD+ oxidoreductase (1.1.1.28), encoded by KAH1853956.1.
- ATP(4-) + NAD(1-) -> ADP(3-) + H+ + NADP(3-) in the cytosol. ATP:NAD+ 2'-phosphotransferase (2.7.1.23), encoded by KAH1838745.1.
- water + NAD(1-) -> AMP(2-) + 2 H+ + NMN(-) in the cytosol. NAD+ phosphohydrolase (3.6.1.9|3.6.1.22), encoded by KAH1849321.1.
- ATP(4-) + H+ + NMN(-) -> NAD(1-) + diphosphate(3-) in the cytosol. ATP:nicotinamide-nucleotide adenylyltransferase (2.7.7.1|2.7.7.18), encoded by KAH1836263.1 or KAH1850123.1.
- trans-cinnamate(1-) + 2 water + NAD(1-) -> acetate + benzoate(1-) + 2 H+ + NADH(2-) in the cytosol. trans-cinnamate beta-oxidation, three-step reaction (addition of water, oxidation, cleavage) (4.2.1.17|1.1.1.35|2.3.1.169, encoded by KAH1856530.1 or KAH1848323.1 or KAH1845457.1 or KAH1842861.1.
- 2,5-furandimethanol + NAD(1-) <-> H+ + 5-hydroxymethylfurfural + NADH(2-) in the cytosol. hydroxymethylfurfural reductase (1.1.1.-), no gene assigned.
- 3-methylthiopropanal + H+ + NADH(2-) -> methionol + NAD(1-) in the cytosol. alcohol dehydrogenase (1.1.1.1), encoded by KAH1840351.1 or KAH1832786.1.
- 2-methylpropanal + water + NAD(1-) -> 2 H+ + isobutyrate + NADH(2-) in the cytosol. aldehyde dehydrogenase (?) (1.1.1.-)_1_0_0_0_0_1_0_0_0_0_1_0_0_0_0_1_0_0_0_0_1_0_0_0_0, no gene assigned.
- L-iditol + NAD(1-) <-> H+ + NADH(2-) + L-sorbopyranose in the cytosol. L-iditol:NAD+ 2-oxidoreductase (1.1.1.14), encoded by KAH1836255.1 or KAH1849047.1 or KAH1834892.1 or KAH1855300.1.
- H+ + NADH(2-) + D-xylose -> NAD(1-) + xylitol in the cytosol. xylitol:NAD+ oxidoreductase (1.1.1.307), encoded by KAH1854940.1.
- NAD(1-) + L-rhamnose -> H+ + NADH(2-) + L-rhamnono-1,4-lactone in the cytosol. L-rhamnose:NAD+ 1-oxidoreductase (1.1.1.378), encoded by KAH1832788.1.
- NAD(1-) + xylitol <-> H+ + NADH(2-) + D-xylulose in the cytosol. xylitol:NAD+ 2-oxidoreductase (D-xylulose-forming) (1.1.1.9|1.1.1.14), encoded by KAH1836255.1 or KAH1849047.1 or KAH1834892.1 or KAH1855300.1.
- H+ + NADH(2-) + nitrate -> water + NAD(1-) + nitrite in the cytosol. nitrite:NAD+ oxidoreductase; NADH:nitrate oxidoreductase (1.7.1.2|1.7.1.3) (EC 1.7.1.1), encoded by KAH1846197.1.
- water + NAD(1-) + 9H-xanthine -> 3 H+ + NADH(2-) + Urate C5H4N4O3 in the cytosol. xanthine:NAD+ oxidoreductase (1.17.1.4), encoded by KAH1856508.1.
- 5 H+ + 3 NADH(2-) + nitrite -> 2 water + 3 NAD(1-) + ammonium in the cytosol. ammonia:NAD+ oxidoreductase (1.7.1.4|1.7.1.15), encoded by KAH1848305.1.
- water + indol-3-ylacetaldehyde + NAD(1-) -> 2 H+ + indole-3-acetate + NADH(2-) in the cytosol. Indole-3-acetaldehyde:NAD+ oxidoreductase (1.2.1.3), encoded by KAH1844156.1 or KAH1833084.1 or KAH1835107.1 or KAH1838515.1 or KAH1837798.1.
- H+ + (S)-methylmalonate semialdehyde + NADH(2-) -> (S)-3-hydroxyisobutyrate + NAD(1-) in the cytosol. 3-Hydroxy-2-methylpropanoate:NAD+ oxidoreductase (1.1.1.31|1.1.1.35), encoded by KAH1846185.1.
- 3-aminopropanal + water + NAD(1-) -> beta-alanine zwitterion + H+ + NADH(2-) in the cytosol. 3-aminopropanal:NAD+ oxidoreductase (1.2.1.3|1.2.1.5|1.2.1.19), encoded by KAH1844156.1 or KAH1833084.1 or KAH1835107.1 or KAH1838515.1 or KAH1837798.1.
- H+ + NADH(2-) + phenylglyoxylate -> (S)-mandelate + NAD(1-) in the cytosol. (S)-mandelate:NAD+ 2-oxidoreductase (1.1.1.379)_0_1_0_0_0_0_1_0_0_0_0_1_0_0_0_0_1_0_0_0_0_1_0_0_0 (EC 1.1.1.-), no gene assigned.
- 4'-apo-beta-carotenal + water + NAD(1-) -> H+ + NADH(2-) + neurosporaxanthin in the cytosol. 4'-apo-beta.psi-carotenal:NAD+ oxidoreductase (1.2.1.82), encoded by KAH1838515.1.
- 4-ammoniobutanal + water + NAD(1-) -> 4-aminobutanoate + 3 H+ + NADH(2-) in the cytosol. 4-Aminobutyraldehyde:NAD+ oxidoreductase(1.2.1.3|1.2.1.19|1.2.1.-), encoded by KAH1844156.1 or KAH1833084.1 or KAH1835107.1 or KAH1838515.1 or KAH1837798.1.
- 5 H+ + 3 NADPH(4-) + nitrite -> 2 water + 3 NADP(3-) + ammonium in the cytosol. ammonia:NADP+ oxidoreductase (1.7.1.4), encoded by KAH1848305.1.
- H+ + NADPH(4-) + D-xylulose -> D-arabinitol + NADP(3-) in the cytosol. D-arabinitol:NADP+ oxidoreductase (1.1.1.287), encoded by KAH1854922.1.
- ATP(4-) + D-xylulose -> ADP(3-) + H+ + D-xylulose 5-phosphate in the cytosol. ATP:D-xylulose 5-phosphotransferase (2.7.1.17), encoded by KAH1843488.1.
- D-ribulose 5-phosphate <-> D-xylulose 5-phosphate in the cytosol. D-Ribulose-5-phosphate 3-epimerase (5.1.3.1), encoded by KAH1835369.1.
- water + L-rhamnono-1,4-lactone -> H+ + L-rhamnonate in the cytosol. L-rhamno-1.4-lactone lactonohydrolase (3.1.1.65), encoded by KAH1832787.1.
- H+ + NADPH(4-) + L-sorbopyranose -> NADP(3-) + D-sorbitol in the cytosol. D-glucitol:NADP+ oxidoreductase (1.1.1.289), encoded by KAH1843531.1.
- 2 H+ + lanosterol + 3 NADPH(4-) + 3 dioxygen -> 4,4-dimethyl-5alpha-cholesta-8,14,24-trien-3beta-ol + formate + 4 water + 3 NADP(3-) in the cytosol. (1.14.13.70), encoded by KAH1852367.1 or KAH1835395.1.
- 4,4-dimethyl-5alpha-cholesta-8,14,24-trien-3beta-ol + H+ + NADPH(4-) -> 14-demethyllanosterol + NADP(3-) in the cytosol. 4.4-dimethyl-5a-cholesta-8.24-dien-3b-ol:NADP+ D14-oxidoreductase (1.3.1.70), encoded by KAH1837659.1 or KAH1839333.1.
- H+ + NADPH(4-) + dioxygen + squalene -> (S)-2,3-epoxysqualene + water + NADP(3-) in the cytosol. squalene.NADPH-hemoprotein:oxygen oxidoreductase (2.3-epoxidizing) (1.14.14.17), encoded by KAH1852054.1.
- (S)-2,3-epoxysqualene -> lanosterol in the cytosol. (S)-2.3-Epoxysqualene mutase (cyclizing. lanosterol-forming) (5.4.99.7), encoded by KAH1836194.1.
- acyl-CoA + 2 H+ + lanosterol -> coenzyme A(4-) + lanosterol ester in the cytosol. sterol O-acyltransferase (2.3.1.26), encoded by KAH1850414.1.
- water + lanosterol ester -> fatty acid + lanosterol in the cytosol. sterol estarase (3.1.1.13), encoded by KAH1839202.1.
- ferricytochrome c + 2 NADPH(4-) -> ferrocytochrome c + H+ + 2 NADP(3-) in the cytosol. NADPH:ferricytochrome oxidoreductase (1.6.2.4), encoded by KAH1836024.1.
- 2 2-trans,6-trans-farnesyl diphosphate(3-) + H+ + NADPH(4-) -> NADP(3-) + 2 diphosphate(3-) + squalene in the cytosol. squalene synthase (2.5.1.21), encoded by KAH1836494.1.
- H+ + NADPH(4-) + D-ribulose -> D-arabinitol + NADP(3-) in the cytosol. D-arabinitol:NADP+ oxidoreductase (1.1.1.287), encoded by KAH1854922.1.
- H+ + NADPH(4-) + D-xylose -> NADP(3-) + xylitol in the cytosol. xylitol:NADP+ oxidoreductase (1.1.1.307) (EC 1.1.1.21), encoded by KAH1854940.1.
- H+ + NADPH(4-) + dioxygen + Phenol -> Catechol + water + NADP(3-) in the cytosol. phenol.NADPH:oxogen oxidoreductase (2-hydroxylating) (1.14.13.7), encoded by KAH1838726.1 or KAH1834508.1 or KAH1841153.1.
- H+ + NADPH(4-) + nitrate -> water + NADP(3-) + nitrite in the cytosol. nitrite:NADP+ oxidoreductase (1.7.1.2|1.7.1.3), encoded by KAH1846197.1.
- iron(2+) + sirohydrochlorin(8-) -> 2 H+ + siroheme(8-) in the cytosol. S-Adenosyl-L-methionine:uroporphyrin-III C-methyltransferase (4.99.1.4), encoded by KAH1850970.1.
- acyl-CoA + glycerone phosphate -> 1-acylglycerone 3-phosphate + coenzyme A(4-) in the cytosol. Acyl-CoA:glycerone-phosphate O-acyltransferase (2.3.1.42), encoded by KAH1856495.1.
- D-fructofuranose 1-phosphate(2-) <-> glycerone phosphate + D-glyceraldehyde in the cytosol. D-fructose 1-phosphate D-glyceraldehyde-3-phosphate-lyase (4.1.2.13), encoded by KAH1847836.1.
- glycerone phosphate + D-erythrose 4-phosphate(2-) <-> sedoheptulose 1,7-bisphosphate(4-) in the cytosol. sedoheptulose 1.7-bisphosphate D-glyceraldehyde-3-phosphate-lyase (4.1.2.13), encoded by KAH1847836.1.
- water + sedoheptulose 1,7-bisphosphate(4-) -> hydrogenphosphate + sedoheptulose 7-phosphate(2-) in the cytosol. Sedoheptulose 1.7-bisphosphate 1-phosphohydrolase (3.1.3.11|3.1.3.37), encoded by KAH1836795.1 or KAH1845603.1.
- ATP(4-) + sedoheptulose 7-phosphate(2-) -> ADP(3-) + H+ + sedoheptulose 1,7-bisphosphate(4-) in the cytosol. phosphofructokinase (2.7.1.11), encoded by KAH1844850.1.
- sedoheptulose 7-phosphate(2-) + UTP(4-) -> H+ + sedoheptulose 1,7-bisphosphate(4-) + UDP(3-) in the cytosol. (2.7.1.11), encoded by KAH1844850.1.
- water + UDP(3-) -> H+ + hydrogenphosphate + UMP(2-) in the cytosol. UDP phosphohydrolase (3.6.1.5|3.6.1.6), encoded by KAH1853602.1.
- glycerone phosphate <-> D-glyceraldehyde 3-phosphate(2-) in the cytosol. D-glyceraldehyde-3-phosphate aldose-ketose-isomerase (5.3.1.1), encoded by KAH1838193.1.
- beta-D-fructofuranose 6-phosphate(2-) <-> dihydroxyacetone + D-glyceraldehyde 3-phosphate(2-) in the cytosol. Fructose-6-phosphate aldolase (4.1.2.13) (EC 4.1.2.-), no gene assigned.
- ATP(4-) + dihydroxyacetone -> ADP(3-) + glycerone phosphate + H+ in the cytosol. ATP:glycerone phosphotransferase (2.7.1.29), encoded by KAH1845728.1.
- D-5-deoxyribulose 1-phosphate <-> acetaldehyde + glycerone phosphate + 2 H+ in the cytosol. NoEC, no gene assigned.
- acetaldehyde + H+ + pyruvate -> (R)-acetoin + carbon dioxide in the cytosol. pyruvate decarboxylase facilitated (4.1.1.1), encoded by KAH1833403.1 or KAH1834659.1 or KAH1839811.1.
- acetaldehyde + D-glyceraldehyde 3-phosphate(2-) <-> 2-deoxy-D-ribose 5-phosphate in the cytosol. 2-deoxy-D-ribose-5-phosphate acetaldehyde-lyase (D-glyceraldehyde-3-phosphate-forming) (4.1.2.4), encoded by KAH1847321.1 or KAH1850893.1.
- ATP(4-) + aldehydo-D-ribose 5-phosphate(2-) -> AMP(2-) + H+ + 5-O-phosphonato-alpha-D-ribofuranosyl diphosphate(5-) in the cytosol. ATP:D-ribose-5-phosphate diphosphotransferase (2.7.6.1), encoded by KAH1850971.1.
- L-glutamine zwitterion + water + 5-O-phosphonato-alpha-D-ribofuranosyl diphosphate(5-) -> L-glutamate + diphosphate(3-) + 5-phospho-beta-D-ribosylaminium(1-) in the cytosol. 5-phosphoribosylamine:diphosphate phospho-D-ribosyltransferase (glutamate-amidating) (2.4.2.14), encoded by KAH1852682.1.
- ATP(4-) + glycine zwitterion + 5-phospho-beta-D-ribosylaminium(1-) -> ADP(3-) + N(1)-(5-phospho-D-ribosyl)glycinamide(1-) + H+ + hydrogenphosphate in the cytosol. 5-Phospho-D-ribosylamine:glycine ligase (ADP-forming) (6.3.4.13), encoded by KAH1854955.1.
- ATP(4-) + 5-O-phosphonato-alpha-D-ribofuranosyl diphosphate(5-) -> diphosphate(3-) + 1-(5-phospho-beta-D-ribosyl)-ATP(6-) in the cytosol. 1-(5-phospho-D-ribosyl)-ATP:diphosphate phospho-D-ribosyl-transferase (2.4.2.17), encoded by KAH1848416.1.
- water + 1-(5-phospho-beta-D-ribosyl)-ATP(6-) -> H+ + diphosphate(3-) + 1-(5-phosphonato-beta-D-ribosyl)-5'-AMP(4-) in the cytosol. Phosphoribosyl-ATP pyrophosphohydrolase (3.6.1.31), encoded by KAH1838211.1.
- water + 1-(5-phosphonato-beta-D-ribosyl)-5'-AMP(4-) -> 1-(5-phospho-beta-D-ribosyl)-5-[(5-phospho-beta-D-ribosylamino)methylideneamino]imidazole-4-carboxamide(4-) in the cytosol. 1-(5-phospho-D-ribosyl)-AMP 1.6-hydrolase (3.5.4.19), encoded by KAH1838211.1.
- 1-(5-phospho-beta-D-ribosyl)-5-[(5-phospho-beta-D-ribosylamino)methylideneamino]imidazole-4-carboxamide(4-) -> 5-[(5-phospho-1-deoxy-D-ribulos-1-ylimino)methylamino]-1-(5-phospho-beta-D-ribosyl)imidazole-4-carboxamide(4-) in the cytosol. N-(5'-phospho-D-ribosylformimino)-5-amino-1- (5''-phospho-D-ribosyl)-4-imidazolecarboxamide ketol-isomerase (5.3.1.16), encoded by KAH1848902.1.
- L-glutamine zwitterion + 5-[(5-phospho-1-deoxy-D-ribulos-1-ylimino)methylamino]-1-(5-phospho-beta-D-ribosyl)imidazole-4-carboxamide(4-) -> 5-amino-1-(5-phospho-D-ribosyl)imidazole-4-carboxamide(2-) + D-erythro-1-(imidazol-4-yl)glycerol 3-phosphate(2-) + L-glutamate + H+ in the cytosol. (2.4.2.-|4.1.3.-), no gene assigned.
- D-erythro-1-(imidazol-4-yl)glycerol 3-phosphate(2-) -> water + 3-(imidazol-4-yl)-2-oxopropyl phosphate(2-) in the cytosol. D-erythro-1-(Imidazol-4-yl)glycerol 3-phosphate hydro-lyase (4.2.1.19), encoded by KAH1841050.1.
- 5-O-phosphonato-alpha-D-ribofuranosyl diphosphate(5-) + uracil -> diphosphate(3-) + UMP(2-) in the cytosol. UMP:diphosphate phospho-D-ribosyltransferase (2.4.2.9), encoded by KAH1854460.1.
- ATP(4-) + water + nicotinate + 5-O-phosphonato-alpha-D-ribofuranosyl diphosphate(5-) -> ADP(3-) + nicotinate D-ribonucleotide(2-) + hydrogenphosphate + diphosphate(3-) in the cytosol. 5-phospho-D-ribose 1-diphosphate:nicotinate ligase (ADP. diphosphate-forming) (6.3.4.21), encoded by KAH1836424.1.
- water + nicotinate D-ribonucleotide(2-) -> D-ribosylnicotinate + hydrogenphosphate in the cytosol. nicotinamide ribonucleotide phosphohydrolase (3.1.3.5), encoded by KAH1838441.1.
- water + D-ribosylnicotinate <-> H+ + nicotinate + D-ribose in the cytosol. nicotinate D-ribonucleoside ribohydrolase (3.2.2.3), encoded by KAH1837002.1.
- ATP(4-) + D-ribose -> ADP(3-) + H+ + aldehydo-D-ribose 5-phosphate(2-) in the cytosol. ATP:D-ribose 5-phosphotransferase (2.7.1.15), encoded by KAH1849716.1.
- aldehydo-D-ribose 5-phosphate(2-) + uracil -> water + pseudouridine 5'-phosphate(2-) in the cytosol. uracil hydro-lyase (adding D-ribose 5-phosphate pseudouridine-5'-phosphate-forming) (4.2.1.70) (EC 5.4.99.-, 5.4.99.25, 5.4.99.44, 5.4.99.45), encoded by KAH1837462.1.
- water + pseudouridine 5'-phosphate(2-) -> hydrogenphosphate + pseudouridine in the cytosol. pseudouridine-5'-phosphate phosphohydrolase (3.1.3.96), encoded by KAH1836116.1.
- D-ribulose 5-phosphate <-> aldehydo-D-ribose 5-phosphate(2-) in the cytosol. D-ribose-5-phosphate aldose-ketose-isomerase (5.3.1.6), encoded by KAH1850696.1.
- alpha-D-ribose 1-phosphate(2-) <-> aldehydo-D-ribose 5-phosphate(2-) in the cytosol. D-Ribose 1.5-phosphomutase (5.4.2.2|5.4.2.7), encoded by KAH1840836.1.
- water + aldehydo-D-ribose 5-phosphate(2-) -> hydrogenphosphate + D-ribose in the cytosol. (3.1.3.-) 0 0 0 0 0 1 1 1 1 1 0 0 0 0 0 0 0 0 0 0 0 0 0 0 0, no gene assigned.
- guanine + 5-O-phosphonato-alpha-D-ribofuranosyl diphosphate(5-) -> GMP(2-) + diphosphate(3-) in the cytosol. GMP:diphosphate 5-phospho-D-ribosyltransferase (2.4.2.7|2.4.2.8|2.4.2.22), encoded by KAH1841733.1.
- ATP(4-) + GMP(2-) -> ADP(3-) + GDP(3-) in the cytosol. ATP:GMP phosphotransferase (2.7.4.8), encoded by KAH1835357.1.
- GTP(4-) + H+ + alpha-D-mannose 1-phosphate(2-) -> GDP-alpha-D-mannose(2-) + diphosphate(3-) in the cytosol. GTP:D-mannose-1-phosphate guanylyltransferase (2.7.7.13), encoded by KAH1855746.1.
- dolichyl phosphate + GDP-alpha-D-mannose(2-) -> dolichyl D-mannosyl phosphate + GDP(3-) + 2 H+ in the cytosol. GDPmannose:dolichyl-phosphate O-D-mannosyltransferase (2.4.1.83), encoded by KAH1844735.1.
- dolichyl D-mannosyl phosphate + H+ -> dolichyl phosphate + (1->4)-beta-D-mannan in the cytosol. mannosyl transferase (2.4.1.-), no gene assigned.
- 6.1736 (1->4)-beta-D-mannan -> mannan 1 g in the cytosol. artificial, no gene assigned.
- GTP(4-) + water -> 7,8-dihydroneopterin 3'-triphosphate(4-) + formate + H+ in the cytosol. GTP 7,8-8,9-dihydrolase(3.5.4.16), encoded by KAH1849339.1.
- 7,8-dihydroneopterin 3'-triphosphate(4-) + 3 water -> 7,8-dihydroneopterin + 2 H+ + 3 hydrogenphosphate in the cytosol. 7,8-dihydroneopterin-3'-triphosphate phosphohydrolase (alkaline optimum) (3.6.1.-) (EC 3.1.3.1, 3.1.3.54, 3.1.7.6), encoded by KAH1835738.1 or KAH1836279.1.